One subsystem of 762209.0 (lanl/friendlyNets), a genome-scale metabolic model of Bifidobacterium callitrichos: 3 reactions.
The model file names no subsystems; reactions are grouped by the subsystem or pathway that their identifiers have in BiGG, VMH, KEGG or MetaCyc, so a group may be only a fragment of its pathway.

reaction | equation | compartment | EC | gene rule | PMID
GTP cyclohydrolase IV | H2O + GTP -> PPi + Formate + 2 H+ + (4R)-4-[(S)-(2-amino-4-oxo-3,4,7,8-tetrahydropteridin-6-yl)(hydroxy)methyl]-1,3,2-dioxaphospholan-2-olate 2-oxide | cytosol | 3.5.4.39 | - | -
7,8-dihydroneopterin 2',3'-cyclic phosphate 2'-phosphodiesterase | (4R)-4-[(S)-(2-amino-4-oxo-3,4,7,8-tetrahydropteridin-6-yl)(hydroxy)methyl]-1,3,2-dioxaphospholan-2-olate 2-oxide + H2O -> (1S,2R)-1-(2-amino-4-oxo-3,4,7,8-tetrahydropteridin-6-yl)-1,3-dihydroxypropan-2-yl phosphate + H+ | cytosol | - | - | -
RXN-12358 | H2O + (1S,2R)-1-(2-amino-4-oxo-3,4,7,8-tetrahydropteridin-6-yl)-1,3-dihydroxypropan-2-yl phosphate -> Phosphate + Dihydroneopterin | cytosol | 3.6.1.- | - | -

Subsystem: 6-hydroxymethyl-dihydropterin diphosphate biosynthesis II (Methanocaldococcus)